EMBL GEMs Noviherbaspirillum massiliense JC206: Arginine and proline metabolism
Organism: Noviherbaspirillum massiliense JC206
21 reactions and 22 genes.
The model file names no subsystems; reactions are grouped by the subsystem or pathway that their identifiers have in BiGG, VMH, KEGG or MetaCyc, so a group may be only a fragment of its pathway.

1. Acetylornithine transaminase, EC 2.6.1.11
   N2-Acetyl-L-ornithine + 2-Oxoglutarate <=> N-Acetyl-L-glutamate 5-semialdehyde + L-Glutamate  (cytosol)
   Genes: WP_019141656.1

2. N-acetyl-g-glutamyl-phosphate reductase, EC 1.2.1.38
   N-Acetyl-L-glutamate 5-semialdehyde + NADP+ + Phosphate <=> N-Acetyl-L-glutamyl 5-phosphate + H+ + NADPH  (cytosol)
   Genes: WP_019139562.1

3. N-acetylglutamate synthase, EC 2.3.1.1
   Acetyl-CoA + L-Glutamate => N-Acetyl-L-glutamate + CoA + H+  (cytosol)
   Genes: WP_026075729.1 or WP_026075992.1

4. Acetylglutamate kinase, EC 2.7.2.8
   N-Acetyl-L-glutamate + ATP => N-Acetyl-L-glutamyl 5-phosphate + ADP  (cytosol)
   Genes: WP_019142142.1

5. Glutamate 5-kinase, EC 2.7.2.11
   ATP + L-Glutamate => ADP + L-Glutamate 5-phosphate  (cytosol)
   Genes: WP_019141965.1

6. Glutamate-5-semialdehyde dehydrogenase, EC 1.2.1.41
   L-Glutamate 5-phosphate + H+ + NADPH => L-Glutamate 5-semialdehyde + NADP+ + Phosphate  (cytosol)
   Genes: WP_034348515.1

7. L-glutamate 5-semialdehyde dehydratase (spontaneous)
   L-Glutamate 5-semialdehyde => 1-Pyrroline-5-carboxylate + H+ + H2O  (cytosol)
   Genes: none (spontaneous)

8. 1-pyrroline-5-carboxylate dehydrogenase, EC 1.5.1.12
   1-Pyrroline-5-carboxylate + 2 H2O + NAD+ => L-Glutamate + H+ + NADH  (cytosol)
   Genes: WP_019139963.1

9. Pyrroline-5-carboxylate reductase, EC 1.5.1.2
   1-Pyrroline-5-carboxylate + 2 H+ + NADPH => NADP+ + L-Proline  (cytosol)
   Genes: WP_019139505.1

10. Proline dehydrogenase, EC 1.5.99.8
   FAD + L-Proline => 1-Pyrroline-5-carboxylate + FADH2 + H+  (cytosol)
   Genes: WP_019139963.1

11. Aminopeptidase (pro-gly)
   H2O + L-Prolinylglycine => Glycine + L-Proline  (cytosol)
   Genes: WP_019141523.1 or WP_026075654.1

12. Carbamoyl-phosphate synthase (glutamine-hydrolysing), EC 6.3.5.5
   2 ATP + L-Glutamine + H2O + Bicarbonate => 2 ADP + Carbamoyl phosphate + L-Glutamate + 2 H+ + Phosphate  (cytosol)
   Genes: WP_019141433.1 or WP_026075896.1 or (WP_019141433.1 and WP_026075896.1)

13. Ornithine carbamoyltransferase, EC 2.1.3.3
   Carbamoyl phosphate + Ornithine <=> L-Citrulline + H+ + Phosphate  (cytosol)
   Genes: WP_026075920.1

14. Argininosuccinate synthase, EC 6.3.4.5
   L-Aspartate + ATP + L-Citrulline => AMP + N(omega)-(L-Arginino)succinate + H+ + Diphosphate  (cytosol)
   Genes: WP_019141552.1

15. Argininosuccinate lyase, EC 4.3.2.1
   N(omega)-(L-Arginino)succinate <=> L-Arginine + Fumarate  (cytosol)
   Genes: WP_019141469.1 or WP_019141552.1

16. Arginine decarboxylase, EC 4.1.1.19
   L-Arginine + H+ => Agmatine + CO2  (cytosol)
   Genes: WP_019140559.1

17. Agmatinase, EC 3.5.3.11
   Agmatine + H2O => Putrescine + Urea  (cytosol)

18. Ornithine cyclodeaminase, EC 4.3.1.12
   Ornithine => Ammonium + L-Proline  (cytosol)
   Genes: WP_019142296.1

19. Ornithine transaminase, EC 2.6.1.13
   2-Oxoglutarate + Ornithine => L-Glutamate + L-Glutamate 5-semialdehyde  (cytosol)
   Genes: WP_019141656.1 or WP_034349089.1

20. Succinate-semialdehyde dehydrogenase (NAD), EC 1.2.1.24
   H2O + NAD+ + Succinic semialdehyde => 2 H+ + NADH + Succinate  (cytosol)
   Genes: WP_019141852.1 or WP_075111674.1

21. Succinate-semialdehyde dehydrogenase (NADP), EC 1.2.1.79
   H2O + NADP+ + Succinic semialdehyde => 2 H+ + NADPH + Succinate  (cytosol)
   Genes: WP_019141852.1 or WP_026075656.1

Genes: WP_019142142.1, WP_026075729.1, WP_026075992.1, WP_019141656.1, WP_019139562.1, WP_019141523.1, WP_026075654.1, WP_019140559.1, WP_019141469.1, WP_019141552.1, WP_019141433.1, WP_026075896.1, WP_034348515.1, WP_019141965.1, WP_026075920.1, WP_019142296.1, WP_034349089.1, WP_019139963.1, WP_019139505.1, WP_019141852.1, WP_075111674.1, WP_026075656.1